Organism: Mus musculus
Category: Metabolic

Summary
A triglyceride (TG, triacylglycerol, TAG, or triacylglyceride) is an ester derived from glycerol and three fatty acids. Triglycerides are the main constituents of body fat in humans and other animals, as well as vegetable fat. They are also present in the blood to enable the bidirectional transference of adipose fat and blood glucose from the liver, and are a major component of human skin oils (Wikipedia). De novo biosynthesis of triglycerides is also known as the phosphatidic acid pathway, and it is mainly associated with the liver and adipose tissue. All membrane-localized enzymes are coloured dark green in the image. First, dihydroxyacetone phosphate (or glycerone phosphate) from glycolysis is used by the cytosolic enzyme glycerol-3-phosphate dehydrogenase [NAD(+)] to synthesize sn-glycerol 3-phosphate. Second, the mitochondrial outer membrane enzyme glycerol-3-phosphate acyltransferase esterifies an acyl-group to the sn-1 position of sn-glycerol 3-phosphate to form 1-acyl-sn-glycerol 3-phosphate (lysophosphatidic acid or LPA). The next three steps are localized to the endoplasmic reticulum membrane. The enzyme 1-acyl-sn-glycerol-3-phosphate acyltransferase converts LPA into phosphatidic acid (1,2-diacyl-sn-glycerol 3-phosphate) by esterifying an acyl-group to the sn-2 position of the glycerol backbone. Next, magnesium-dependent phosphatidate phosphatase catalyzes the conversion of phosphatidic acid into diacylglycerol. Last, the enzyme diacylglycerol O-acyltransferase synthesizes triacylglycerol from diacylglycerol and a fatty acyl-CoA.

Reactions
1. NADH + Dihydroxyacetone phosphate + Hydrogen Ion => NAD + Glycerol 3-phosphate; enzyme: Glycerol-3-phosphate dehydrogenase [NAD(+)], cytoplasmic (Gpd1)
2. Gondoyl-CoA + Glycerol 3-phosphate => Coenzyme A + LPA(20:1(11Z)/0:0); enzyme: Glycerol-3-phosphate acyltransferase 1, mitochondrial (Gpam)
3. Transport: LPA(20:1(11Z)/0:0) [Mitochondrial Outer Membrane] => LPA(20:1(11Z)/0:0) [Endoplasmic Reticulum Membrane]
4. LPA(20:1(11Z)/0:0) + Erucoyl-CoA => Coenzyme A + PA(20:1(11Z)/22:1(13Z)); enzyme: 1-acyl-sn-glycerol-3-phosphate acyltransferase beta (Agpat2)
5. Water + PA(20:1(11Z)/22:1(13Z)) => DG(20:1(11Z)/22:1(13Z)/0:0) + Phosphate; enzyme: Phosphatidate phosphatase LPIN1 (Lpin1)
6. DG(20:1(11Z)/22:1(13Z)/0:0) + Erucoyl-CoA => Coenzyme A + TG(20:1(11Z)/22:1(13Z)/22:1(13Z)); enzyme: Diacylglycerol O-acyltransferase 1 (Dgat1)

Linked pathways
Glycolysis via Dihydroxyacetone phosphate

Proteins
Diacylglycerol O-acyltransferase 1 (Dgat1, Q9Z2A7); Glycerol-3-phosphate acyltransferase 1, mitochondrial (Gpam, Q61586); Phosphatidate phosphatase LPIN1 (Lpin1, Q91ZP3); 1-acyl-sn-glycerol-3-phosphate acyltransferase beta (Agpat2, Q8K3K7); Glycerol-3-phosphate dehydrogenase [NAD(+)], cytoplasmic (Gpd1, P13707)

Metabolites
Coenzyme A; DG(20:1(11Z)/22:1(13Z)/0:0); Dihydroxyacetone phosphate; Erucoyl-CoA; Glycerol 3-phosphate; Gondoyl-CoA; Hydrogen Ion; LPA(20:1(11Z)/0:0); NAD; NADH; PA(20:1(11Z)/22:1(13Z)); Phosphate; TG(20:1(11Z)/22:1(13Z)/22:1(13Z)); Water

Pathway: De Novo Triacylglycerol Biosynthesis TG(20:1(11Z)/22:1(13Z)/22:1(13Z)) (SMP0067688, PW068698)